De Novo Triacylglycerol Biosynthesis TG(20:3(5Z,8Z,11Z)/20:3(5Z,8Z,11Z)/22:1(13Z)) (SMP0023175, PW024050)

Organism: Homo sapiens
Category: Metabolite Pathway / Metabolic

Description:
A triglyceride (TG, triacylglycerol, TAG, or triacylglyceride) is an ester derived from glycerol and three fatty acids. Triglycerides are the main constituents of body fat in humans and other animals, as well as vegetable fat. They are also present in the blood to enable the bidirectional transference of adipose fat and blood glucose from the liver, and are a major component of human skin oils. (Wikipedia) De novo biosynthesis of triglycerides is also known as the phosphatidic acid pathway, and it is mainly associated with the liver and adipose tissue. All membrane-localized enzymes are coloured dark green in the image. First, dihydroxyacetone phosphate (or glycerone phosphate) from glycolysis is used by the cytosolic enzyme glycerol-3-phosphate dehydrogenase [NAD(+)] to synthesize sn-glycerol 3-phosphate. Second, the mitochondrial outer membrane enzyme glycerol-3-phosphate acyltransferase esterifies an acyl-group to the sn-1 position of sn-glycerol 3-phosphate to form 1-acyl-sn-glycerol 3-phosphate (lysophosphatidic acid or LPA). The next three steps are localized to the endoplasmic reticulum membrane. The enzyme 1-acyl-sn-glycerol-3-phosphate acyltransferase converts LPA into phosphatidic acid (1,2-diacyl-sn-glycerol 3-phosphate) by esterifying an acyl-group to the sn-2 position of the glycerol backbone. Next, magnesium-dependent phosphatidate phosphatase catalyzes the conversion of phosphatidic acid into diacylglycerol. Last, the enzyme diacylglycerol O-acyltransferase synthesizes triacylglycerol from diacylglycerol and a fatty acyl-CoA.

Proteins:
Glycerol-3-phosphate acyltransferase 1, mitochondrial (GPAM, Q9HCL2); Glycerol-3-phosphate dehydrogenase [NAD(+)], cytoplasmic (GPD1, P21695); 1-acyl-sn-glycerol-3-phosphate acyltransferase alpha (AGPAT1, Q99943); Diacylglycerol O-acyltransferase 1 (DGAT1, O75907); Phosphatidate phosphatase LPIN1 (LPIN1, Q14693)

Metabolites:
Coenzyme A; DG(20:3(5Z,8Z,11Z)/20:3(5Z,8Z,11Z)/0:0); Dihydroxyacetone phosphate; Erucoyl-CoA; Glycerol 3-phosphate; Hydrogen Ion; LPA(20:3(5Z,8Z,11Z)/0:0); Meadoyl-CoA; NAD; NADH; PA(20:3(5Z,8Z,11Z)/20:3(5Z,8Z,11Z)); Phosphate; TG(20:3(5Z,8Z,11Z)/20:3(5Z,8Z,11Z)/22:1(13Z)); Water

Reactions and transport:
1. NADH + Dihydroxyacetone phosphate + Hydrogen Ion => NAD + Glycerol 3-phosphate; catalyst: Glycerol-3-phosphate dehydrogenase [NAD(+)], cytoplasmic (GPD1)
2. Meadoyl-CoA + Glycerol 3-phosphate => Coenzyme A + LPA(20:3(5Z,8Z,11Z)/0:0); catalyst: Glycerol-3-phosphate acyltransferase 1, mitochondrial (GPAM)
3. Meadoyl-CoA + LPA(20:3(5Z,8Z,11Z)/0:0) => Coenzyme A + PA(20:3(5Z,8Z,11Z)/20:3(5Z,8Z,11Z)); catalyst: 1-acyl-sn-glycerol-3-phosphate acyltransferase alpha (AGPAT1)
4. Water + PA(20:3(5Z,8Z,11Z)/20:3(5Z,8Z,11Z)) => DG(20:3(5Z,8Z,11Z)/20:3(5Z,8Z,11Z)/0:0) + Phosphate; catalyst: Phosphatidate phosphatase LPIN1 (LPIN1)
5. DG(20:3(5Z,8Z,11Z)/20:3(5Z,8Z,11Z)/0:0) + Erucoyl-CoA => Coenzyme A + TG(20:3(5Z,8Z,11Z)/20:3(5Z,8Z,11Z)/22:1(13Z)); catalyst: Diacylglycerol O-acyltransferase 1 (DGAT1)

Linked pathways:
Glycolysis via Dihydroxyacetone phosphate

References:
PMID 18238778, PMID 21873652, PMID 16214399, PMID 8944226, PMID 24549054, PMID 7772607, PMID 14702039, PMID 17974005